azospira_genomic (mishakula-group/community_sampling): succinate to plastoquinol oxidase
Organism: an organism or community that the file does not name
4 reactions and 2 genes.
The model file names no subsystems; reactions are grouped by the subsystem or pathway that their identifiers have in BiGG, VMH, KEGG or MetaCyc, so a group may be only a fragment of its pathway.

1. fumarate reductase, EC 1.3.5.1
   Fumarate0 + Menaquinol 80 → Succinate0 + Menaquinone 80  (oryzae_c)
   Genes: oryzae_NC_016616_1_2350975_2352750 or oryzae_NC_016616_1_2352799_2353485 Closed in the default model.

2. fumarate reductase complex (i.e. FRD, involved in anaerobic respiration, repressed in aerobic respiration), EC 1.3.5.1
   Succinate0 [oryzae_c] + Ubiquinone-80 [oryzae_c] + 0.01 oryzae_SUCDi_oryzae_c upper bound [fraction_reaction] → Fumarate0 [oryzae_c] + Ubiquinol-80 [oryzae_c]
   Genes: oryzae_NC_016616_1_2350975_2352750 or oryzae_NC_016616_1_2352799_2353485

3. fumarate reductase, EC 1.3.5.1
   Fumarate0 [oryzae_c] + 2-Demethylmenaquinol 80 [oryzae_c] + 0.01 oryzae_rxn08528_oryzae_c0_oryzae_c upper bound [fraction_reaction] → Succinate0 [oryzae_c] + 2-Demethylmenaquinone 80 [oryzae_c]
   Genes: oryzae_NC_016616_1_2350975_2352750 or oryzae_NC_016616_1_2352799_2353485

4. succinate dehydrogenase (menaquinol 7:0 proton), EC 1.3.5.1
   Fumarate0 [oryzae_c] + mql70 [oryzae_e] + 0.01 oryzae_rxn13706_c0 upper bound [fraction_reaction] ⇌ Succinate0 [oryzae_c] + Menaquinone 70 [oryzae_e] + 0.01 oryzae_rxn13706_c0 lower bound [fraction_reaction]
   Genes: oryzae_NC_016616_1_2350975_2352750 or oryzae_NC_016616_1_2352799_2353485

Genes: oryzae_NC_016616_1_2350975_2352750, oryzae_NC_016616_1_2352799_2353485